Cardiolipin Biosynthesis CL(18:0/18:1(9Z)/18:2(9Z,12Z)/18:1(9Z)) (SMP0028184, PW029061)

Organism: Homo sapiens
Category: Metabolite Pathway / Metabolic

Reactions and transport
1. NADH + Dihydroxyacetone phosphate + Hydrogen Ion => NAD + Glycerol 3-phosphate; catalysed by Glycerol-3-phosphate dehydrogenase [NAD(+)], cytoplasmic (GPD1)
2. Stearoyl-CoA + Glycerol 3-phosphate => Coenzyme A + LPA(18:0/0:0); catalysed by Glycerol-3-phosphate acyltransferase 1, mitochondrial (GPAM)
3. LPA(18:0/0:0) + Oleoyl-CoA => Coenzyme A + PA(18:0/18:1(9Z)); catalysed by 1-acyl-sn-glycerol-3-phosphate acyltransferase epsilon (AGPAT5)
4. Cytidine triphosphate + PA(18:0/18:1(9Z)) => CDP-DG(18:0/18:1(9Z)) + Pyrophosphate; catalysed by Phosphatidate cytidylyltransferase 2 (CDS2); EC 2.7.7.41
5. CDP-DG(18:0/18:1(9Z)) + Glycerol 3-phosphate => Cytidine monophosphate + PGP(18:0/18:1(9Z)); catalysed by CDP-diacylglycerol--glycerol-3-phosphate 3-phosphatidyltransferase, mitochondrial (PGS1); EC 2.7.8.5
6. Water + PGP(18:0/18:1(9Z)) => PG(18:0/18:1(9Z)) + Phosphate; catalysed by Phosphatidylglycerophosphatase and protein-tyrosine phosphatase 1 (PTPMT1)
7. PG(18:0/18:1(9Z)) + CDP-DG(18:2(9Z,12Z)/18:1(9Z)) => Cytidine monophosphate + CL(18:0/18:1(9Z)/18:2(9Z,12Z)/18:1(9Z)); catalysed by Cardiolipin synthase (CRLS1)

Linked pathways
Glycolysis via Dihydroxyacetone phosphate

Proteins
Phosphatidate cytidylyltransferase 2 (CDS2, O95674); Cardiolipin synthase (CRLS1, Q9UJA2); CDP-diacylglycerol--glycerol-3-phosphate 3-phosphatidyltransferase, mitochondrial (PGS1, Q32NB8); Glycerol-3-phosphate acyltransferase 1, mitochondrial (GPAM, Q9HCL2); Glycerol-3-phosphate dehydrogenase [NAD(+)], cytoplasmic (GPD1, P21695); Phosphatidylglycerophosphatase and protein-tyrosine phosphatase 1 (PTPMT1, Q8WUK0); 1-acyl-sn-glycerol-3-phosphate acyltransferase epsilon (AGPAT5, Q9NUQ2)

Metabolites
CDP-DG(18:0/18:1(9Z)); CDP-DG(18:2(9Z,12Z)/18:1(9Z)); CL(18:0/18:1(9Z)/18:2(9Z,12Z)/18:1(9Z)); Coenzyme A; Cytidine monophosphate; Cytidine triphosphate; Dihydroxyacetone phosphate; Glycerol 3-phosphate; Hydrogen Ion; LPA(18:0/0:0); NAD; NADH; Oleoyl-CoA; PA(18:0/18:1(9Z)); PG(18:0/18:1(9Z)); PGP(18:0/18:1(9Z)); Phosphate; Pyrophosphate; Stearoyl-CoA; Water

Summary
Cardiolipin (CL) is an important component of the inner mitochondrial membrane where it constitutes about 20% of the total lipid composition. It is essential for the optimal function of numerous enzymes that are involved in mitochondrial energy metabolism. (Wikipedia) Cardiolipin biosynthesis occurs mainly in the mitochondria, but there also exists an alternative synthesis route for CDP-diacylglycerol that takes place in the endoplasmic reticulum. This second route may supplement this pathway. All membrane-localized enzymes are coloured dark green in the image. First, dihydroxyacetone phosphate (or glycerone phosphate) from glycolysis is used by the cytosolic enzyme glycerol-3-phosphate dehydrogenase [NAD(+)] to synthesize sn-glycerol 3-phosphate. Second, the mitochondrial outer membrane enzyme glycerol-3-phosphate acyltransferase esterifies an acyl-group to the sn-1 position of sn-glycerol 3-phosphate to form 1-acyl-sn-glycerol 3-phosphate (lysophosphatidic acid or LPA). Third, the enzyme 1-acyl-sn-glycerol-3-phosphate acyltransferase converts LPA into phosphatidic acid (PA or 1,2-diacyl-sn-glycerol 3-phosphate) by esterifying an acyl-group to the sn-2 position of the glycerol backbone. PA is then transferred to the inner mitochondrial membrane to continue cardiolipin synthesis. Fourth, magnesium-dependent phosphatidate cytidylyltransferase catalyzes the conversion of PA into CDP-diacylglycerol. Fifth, CDP-diacylglycerol--glycerol-3-phosphate 3-phosphatidyltransferase synthesizes phosphatidylglycerophosphate (PGP). Sixth, phosphatidylglycerophosphatase and protein-tyrosine phosphatase dephosphorylates PGP to form phosphatidylglycerol (PG). Last, cardiolipin synthase catalyzes the synthesis of cardiolipin by transferring a phosphatidyl group from a second CDP-diacylglycerol to PG. It requires a divalent metal cation cofactor.

References
PMID 16678169, PMID 21173190, PMID 22409430, PMID 18238778, PMID 16460752, PMID 24549054, PMID 7772607, PMID 14702039, PMID 17974005